One subsystem of KBase model GCF_001922545.1, a genome-scale metabolic model of Borreliella garinii: 5 reactions and 3 genes.
The model file names no subsystems; reactions are grouped by the subsystem or pathway that their identifiers have in BiGG, VMH, KEGG or MetaCyc, so a group may be only a fragment of its pathway.

1. Methylthioadenosine methylthioribohydrolase, EC 3.2.2.16, 3.2.2.9
   H2O + 5-Methylthioadenosine ⇌ Adenine + 5-Methylthio-D-ribose  (cytosol)
   Genes: BLA33_RS02445 and BLA33_RS01325

2. S-Adenosyl-L-homocysteine homocysteinylribohydrolase, EC 3.2.2.9
   H2O + S-Adenosyl-homocysteine ⇌ Adenine + S-Ribosylhomocysteine  (cytosol)
   Genes: BLA33_RS02445 and BLA33_RS01325

3. 5-Methyltetrahydrofolate:L-homocysteine S-methyltransferase, EC 2.1.1.13
   Homocysteine + 5-Methyltetrahydrofolate → L-Methionine + Tetrahydrofolate  (cytosol)

4. ATP:L-methionine S-adenosyltransferase, EC 2.5.1.6
   H2O + ATP + L-Methionine → Phosphate + PPi + S-Adenosyl-L-methionine + H+  (cytosol)
   Genes: BLA33_RS02440

5. L-Cysteine hydrogen-sulfide-lyase (deaminating; pyruvate-forming), EC 4.1.99.1, 4.4.1.1, 4.4.1.28
   NH3 + Pyruvate + H+ + H2S → H2O + L-Cysteine  (cytosol)

Genes: BLA33_RS02445, BLA33_RS01325, BLA33_RS02440

Subsystem: Cysteine and methionine metabolism